SRR22360842_bin.8 (ParkinsonLab/Chicken_microbiome): folate transformations I
Organism: an organism or community that the file does not name
3 reactions and 2 genes.

reaction | equation | compartment | EC | gene rule | PMID
Formate:tetrahydrofolate ligase (ADP-forming) | ATP + Formate + Tetrahydrofolate -> ADP + Phosphate + 10-Formyltetrahydrofolate | cytosol | 6.3.4.3 | k141_64333_615_2276 | -
5,10-Methenyltetrahydrofolate 5-hydrolase(decyclizing) | H2O + 5-10-Methenyltetrahydrofolate <-> H+ + 10-Formyltetrahydrofolate | cytosol | 3.5.4.9 | k141_44371_2603_1782 | -
5,10-methylenetetrahydrofolate:NADP+ oxidoreductase | NADP + 5-10-Methylenetetrahydrofolate <-> NADPH + 5-10-Methenyltetrahydrofolate | cytosol | 1.5.1.5 | k141_44371_2603_1782 | -